One subsystem of 1225197.5 (emmamglass/PATHGENN), a genome-scale metabolic model of Streptococcus mutans B04Sm5: 13 reactions and 19 genes.
The model file names no subsystems; reactions are grouped by the subsystem or pathway that their identifiers have in BiGG, VMH, KEGG or MetaCyc, so a group may be only a fragment of its pathway.
Gene identifiers with a prefix, such as smu:SMU_1233, appear to be sequence matches in KEGG and can belong to other species.

1. Phosphoglucomutase, EC 5.4.2.2, 5.4.2.7
   Ribose 1-phosphate ⇌ alpha-D-Ribose 5-phosphate  (cytosol)
   Genes: smu:SMU_1233 or salx:SALLE_v1c03860 or smu:SMU_1077

2. Transketolase, EC 2.2.1.1
   D-Xylulose5-phosphate + alpha-D-Ribose 5-phosphate ⇌ Glyceraldehyde3-phosphate + Sedoheptulose7-phosphate  (cytosol)
   Genes: smj:SMULJ23_1679 or apv:Apar_0129

3. Transaldolase, EC 2.2.1.2
   Glyceraldehyde3-phosphate + Sedoheptulose7-phosphate ⇌ D-fructose-6-phosphate + D-Erythrose4-phosphate  (cytosol)
   Genes: sub:SUB0161 or scp:HMPREF0833_11717

4. D-Fructose 6-phosphate:D-glyceraldehyde-3-phosphate glycolaldehyde transferase, EC 2.2.1.1
   D-Xylulose5-phosphate + D-Erythrose4-phosphate ⇌ Glyceraldehyde3-phosphate + 6-O-phosphonato-beta-D-fructofuranose  (cytosol)
   Genes: smj:SMULJ23_1679 or apv:Apar_0129

5. 2-Deoxy-D-Ribose-5-Phosphate Acetaldehyde-Lyase (D-Glyceraldehyde-3-Phosphate-Forming), EC 4.1.2.4
   deoxyribose-5-phosphate ⇌ Acetaldehyde + Glyceraldehyde3-phosphate  (cytosol)
   Genes: smu:SMU_1123

6. 2-Deoxy-D-ribose 1-phosphate 1,5-phosphomutase, EC 5.4.2.7
   deoxyribose-1-phosphate ⇌ deoxyribose-5-phosphate  (cytosol)
   Genes: smu:SMU_1233

7. Deoxyribokinase, EC 2.7.1.15
   ADP + H+ + deoxyribose-5-phosphate ⇌ Thyminose + ATP  (cytosol)
   Genes: rgn:RGna_10865 or mbj:KQ51_01759 or sera:Ser39006_000710 or prot:BTA34_07815

8. Ribokinase, EC 2.7.1.15
   D-Ribose + ATP ⇌ ADP + H+ + ribose-5-phosphate  (cytosol)
   Genes: rgn:RGna_10865 or mbj:KQ51_01759 or sera:Ser39006_000710 or prot:BTA34_07815

9. 5-phosphoribose isomerase, EC 5.3.1.6
   ribose-5-phosphate ⇌ D-Ribulose5-phosphate  (cytosol)
   Genes: smj:SMULJ23_0819 or xfu:XFF4834R_chr00830

10. Phosphogluconate Dehydrogenase (Decarboxylating), EC 1.1.1.351, 1.1.1.44
   6-Phospho-D-gluconate + NADP ⇌ NADPH + CO2 + D-Ribulose5-phosphate  (cytosol)
   Genes: snu:SPNA45_01674

11. Erythrose-4-Phosphate Epimerase, EC 5.1.3.1
   D-Ribulose5-phosphate ⇌ D-Xylulose5-phosphate  (cytosol)
   Genes: smc:SmuNN2025_1598

12. 5-phosphoribose pyrophosphorylase, EC 2.7.6.1
   ATP + ribose-5-phosphate ⇌ AMP + H+ + PRPP  (cytosol)
   Genes: smu:SMU_23 or smu:SMU_1050

13. ATP:(R)-glycerate 2-phosphotransferase, EC 2.7.1.-, 2.7.1.165, 2.7.1.31
   Glycerate + ATP ⇌ ADP + H+ + 2-Phospho-D-glycerate  (cytosol)
   Genes: smc:SmuNN2025_0805

Genes: sub:SUB0161, scp:HMPREF0833_11717, smu:SMU_1233, salx:SALLE_v1c03860, smu:SMU_1077, rgn:RGna_10865, mbj:KQ51_01759, sera:Ser39006_000710, prot:BTA34_07815, smj:SMULJ23_1679, apv:Apar_0129, smj:SMULJ23_0819, xfu:XFF4834R_chr00830, smu:SMU_23, smu:SMU_1050, snu:SPNA45_01674, smc:SmuNN2025_0805, smu:SMU_1123, smc:SmuNN2025_1598

Subsystem: Pentose phosphate pathway